GEM-MIT1002_DRAM_SEED_model (C-CoMP-STC/GEM-mit1002): Drug metabolism - cytochrome P450
Organism: Alteromonas macleodii
4 reactions and 7 genes.
The model file names no subsystems; reactions are grouped by the subsystem or pathway that their identifiers have in BiGG, VMH, KEGG or MetaCyc, so a group may be only a fragment of its pathway.

- GSH + Aldophosphamide <=> H2O + 4-Glutathionyl cyclophosphamide in the cytosol_0. 4 glutathionyl cyclophosphamide hydrolase (EC 2.5.1.18), encoded by MIT1002_03068 or MIT1002_01715 or MIT1002_03774 or MIT1002_00147 or MIT1002_02102 or MIT1002_04110.
- NAD + 4-Hydroxy-5-phenyltetrahydro-1,3-oxazin-2-one <=> NADH + H+ + 5-Phenyl-1,3-oxazinane-2,4-dione in the cytosol_0. 4-hydroxy-5-phenyltetrahydro-1,3-oxazin-2-one:NAD+ oxidoreductase (EC 1.1.1.1), encoded by MIT1002_03089.
- NADH + H+ + Aldophosphamide <=> NAD + Alcophosphamide in the cytosol_0. alcophosphamide:NAD+ oxidoreductase (EC 1.1.1.1), encoded by MIT1002_03089.
- NAD + 2-Phenyl-1,3-propanediol monocarbamate <=> NADH + H+ + 3-Carbamoyl-2-phenylpropionaldehyde in the cytosol_0. 2-phenyl-1,3-propanediol monocarbamate:NAD+ oxidoreductase (EC 1.1.1.1), encoded by MIT1002_03089.